Valine, leucine and isoleucine degradation in an organism or community that the file does not name
Subsystem of SRR9222239.asm1 (Gibbons-Lab/2021_microbiome_course_data), a genome-scale metabolic model of an organism or community that the file does not name. It holds 7 reactions and 11 genes.
The model file names no subsystems; reactions are grouped by the subsystem or pathway that their identifiers have in BiGG, VMH, KEGG or MetaCyc, so a group may be only a fragment of its pathway.

- 2-Methylprop-2-enoyl-CoA + H2O -> (S)-3-Hydroxyisobutyryl-CoA in the cytosol. 3-hydroxyacyl-CoA dehydratase (3-hydroxyisobutyryl-CoA) (mitochondria) (EC 4.2.1.17), encoded by k141_39_9. Rhea 31175, 31176; KEGG R04224; MetaNetX MNXR138263.
- Trans-2-Methylbut-2-enoyl-CoA + H2O -> (S)-3-Hydroxy-2-methylbutyryl-CoA in the cytosol. 2 Methylprop 2 enoyl CoA  2 Methylbut 2 enoyl CoA (EC 4.2.1.17), encoded by k141_39_9. Rhea 31119, 31120; KEGG R04204; MetaNetX MNXR97894.
- (S)-3-Hydroxy-2-methylbutyryl-CoA + Nicotinamide adenine dinucleotide <-> 2-Methyl-3-acetoacetyl-CoA + H+ + Nicotinamide adenine dinucleotide - reduced in the cytosol. 3 hydroxyacyl CoA dehydrogenase  2 Methylacetoacetyl CoA (EC 1.1.1.178, 1.1.1.35), encoded by k141_39_15 or k141_94_27. Rhea 13281, 13282; KEGG R04203; MetaNetX MNXR100550.
- 2-Methyl-3-acetoacetyl-CoA + Coenzyme A -> Acetyl-CoA + Propanoyl-CoA in the cytosol. 2-Methylacetyl-CoA thiolase (EC 2.3.1.16, 2.3.1.9), no gene assigned. Rhea 30719, 30720; KEGG R00927; MetaNetX MNXR95195.
- 4-Methyl-2-oxopentanoate + Coenzyme A + Nicotinamide adenine dinucleotide <-> CO2 + Isovaleryl-CoA + Nicotinamide adenine dinucleotide - reduced in the cytosol. 2-oxoisovalerate dehydrogenase (acylating; 4-methyl-2-oxopentaoate) (EC 1.2.1.25), encoded by (k141_22_19 and k141_22_20) or (k141_22_20 and k141_22_22) or (k141_124_39 and k141_139_42 and k141_22_19) or (k141_139_40 and k141_139_42 and k141_22_19) or (k141_22_19 and k141_22_20 and k141_22_22) or (k141_139_40 and k141_139_41 and k141_139_42 and k141_22_21). Rhea 25177, 25178; KEGG R01651; MetaNetX MNXR102172.
- 3-Methyl-2-oxobutanoate + Coenzyme A + Nicotinamide adenine dinucleotide -> CO2 + Isobutyryl-CoA + Nicotinamide adenine dinucleotide - reduced in the cytosol. 2-oxoisovalerate dehydrogenase (acylating; 3-methyl-2-oxobutanoate) (EC 1.2.1.25), encoded by (k141_22_19 and k141_22_20) or (k141_22_20 and k141_22_22) or (k141_124_39 and k141_139_42 and k141_22_19) or (k141_139_40 and k141_139_42 and k141_22_19) or (k141_22_19 and k141_22_20 and k141_22_22) or (k141_139_40 and k141_139_41 and k141_139_42 and k141_22_21). Rhea 13997, 13998; KEGG R01210; MetaNetX MNXR102173.
- (S)-3-Methyl-2-oxopentanoate + Coenzyme A + Nicotinamide adenine dinucleotide -> 2-Methylbutanoyl-CoA + CO2 + Nicotinamide adenine dinucleotide - reduced in the cytosol. 2-oxoisovalerate dehydrogenase (acylating; 3-methyl-2-oxopentanoate) (EC 1.2.1.25), encoded by (k141_22_19 and k141_22_20) or (k141_22_20 and k141_22_22) or (k141_124_39 and k141_139_42 and k141_22_19) or (k141_139_40 and k141_139_42 and k141_22_19) or (k141_22_19 and k141_22_20 and k141_22_22) or (k141_139_40 and k141_139_41 and k141_139_42 and k141_22_21). Rhea 30907, 30908; MetaNetX MNXR102174.